# Cardiolipin Biosynthesis CL(a-13:0/a-13:0/i-22:0/i-18:0)[rac] (SMP0356459)

Organism: Homo sapiens
Category: Metabolite Pathway / Metabolic

## Reactions among these elements
1. Dihydroxyacetone phosphate + NADH => Glycerol 3-phosphate + NAD; catalyst: Glycerol-3-phosphate dehydrogenase [NAD(+)], cytoplasmic (GPD1)
2. Anteisotridecanoyl-CoA + Glycerol 3-phosphate => Coenzyme A + LysoPA(a-13:0/0:0); catalyst: Glycerol-3-phosphate acyltransferase (GPAM)
3. LysoPA(a-13:0/0:0) + Anteisotridecanoyl-CoA => PA(a-13:0/a-13:0) + Coenzyme A; catalyst: 1-Acyl-sn-glycerol-3-phosphate acyltransferase epsilon (AGPAT5)
4. Cytidine triphosphate + PA(a-13:0/a-13:0) => Pyrophosphate + CDP-DG(a-13:0/a-13:0); catalyst: Phosphatidate cytidylyltransferase 2 (CDS2)
5. CDP-DG(a-13:0/a-13:0) + Glycerol 3-phosphate => PGP(a-13:0/a-13:0) + Cytidine monophosphate; catalyst: CDP-diacylglycerol--glycerol-3-phosphate 3-phosphatidyltransferase, mitochondrial (PGS1)

## Proteins
Glycerol-3-phosphate dehydrogenase [NAD(+)], cytoplasmic (GPD1, P21695); 1-Acyl-sn-glycerol-3-phosphate acyltransferase epsilon (AGPAT5, Q9NUQ2); Phosphatidate cytidylyltransferase 2 (CDS2, O95674); CDP-diacylglycerol--glycerol-3-phosphate 3-phosphatidyltransferase, mitochondrial (PGS1, Q32NB8); Phosphatidylglycerophosphatase and protein-tyrosine phosphatase 1 (PTPMT1, Q8WUK0); Cardiolipin synthase (CRLS1, Q9UJA2); Glycerol-3-phosphate acyltransferase

## Genes in the diagram
GPAM

## Metabolites
Anteisotridecanoyl-CoA; CDP-DG(a-13:0/a-13:0); CDP-DG(i-22:0/i-18:0); Coenzyme A; Cytidine monophosphate; Cytidine triphosphate; Dihydroxyacetone phosphate; Glycerol 3-phosphate; Hydrogen Ion; LysoPA(a-13:0/0:0); NAD; NADH; PA(a-13:0/a-13:0); PG(16:0/16:0); PGP(a-13:0/a-13:0); Phosphate; Pyrophosphate; Water

## Summary
Cardiolipin (CL) is an important component of the inner mitochondrial membrane where it constitutes about 20% of the total lipid composition. It is essential for the optimal function of numerous enzymes that are involved in mitochondrial energy metabolism (Wikipedia). Cardiolipin biosynthesis occurs mainly in the mitochondria, but there also exists an alternative synthesis route for CDP-diacylglycerol that takes place in the endoplasmic reticulum. This second route may supplement this pathway. All membrane-localized enzymes are coloured dark green in the image. First, dihydroxyacetone phosphate (or glycerone phosphate) from glycolysis is used by the cytosolic enzyme glycerol-3-phosphate dehydrogenase [NAD(+)] to synthesize sn-glycerol 3-phosphate. Second, the mitochondrial outer membrane enzyme glycerol-3-phosphate acyltransferase esterifies an acyl-group to the sn-1 position of sn-glycerol 3-phosphate to form 1-acyl-sn-glycerol 3-phosphate (lysophosphatidic acid or LPA). Third, the enzyme 1-acyl-sn-glycerol-3-phosphate acyltransferase converts LPA into phosphatidic acid (PA or 1,2-diacyl-sn-glycerol 3-phosphate) by esterifying an acyl-group to the sn-2 position of the glycerol backbone. PA is then transferred to the inner mitochondrial membrane to continue cardiolipin synthesis. Fourth, magnesium-dependent phosphatidate cytidylyltransferase catalyzes the conversion of PA into CDP-diacylglycerol. Fifth, CDP-diacylglycerol--glycerol-3-phosphate 3-phosphatidyltransferase synthesizes phosphatidylglycerophosphate (PGP). Sixth, phosphatidylglycerophosphatase and protein-tyrosine phosphatase dephosphorylates PGP to form phosphatidylglycerol (PG). Last, cardiolipin synthase catalyzes the synthesis of cardiolipin by transferring a phosphatidyl group from a second CDP-diacylglycerol to PG. It requires a divalent metal cation cofactor.

## References
PMID 16678169, PMID 21173190, PMID 22409430, PMID 16460752, PMID 24549054, PMID 7772607, PMID 14702039, PMID 17974005